One subsystem of ccme_p (ZOROLOLO/Chroococcidiopsis_GEM), a genome-scale metabolic model of an organism or community that the file does not name: 27 reactions and 5 genes.

1. Glycerol:NAD+ oxidoreductase, EC 1.1.1.1
   NAD + Glycerol <-> H+ + NADH + D-Glyceraldehyde  (cytosol)
   Genes: NZ_CP083761_1_1320 or NZ_CP083761_1_2855 or NZ_CP083761_1_3654 or NZ_CP083761_1_3656

2. Glycerol:NADP+ oxidoreductase, EC 1.1.1.2
   NADP + Glycerol <-> H+ + NADPH + D-Glyceraldehyde  (cytosol)
   Genes: NZ_CP083761_1_1320 or NZ_CP083761_1_1435

3. Xylitol:NADP+ oxidoreductase, EC 1.1.1.21
   NADP + Xylitol <-> H+ + NADPH + Xylose  (cytosol)
   Genes: NZ_CP083761_1_1320

4. L-Arabitol:NAD+ 1-oxidoreductase, EC 1.1.1.21
   NAD + L-Lyxitol <-> H+ + NADH + L-Arabinose  (cytosol)
   Genes: NZ_CP083761_1_1320

5. L-Arabitol:NADP+ 1-oxidoreductase, EC 1.1.1.21
   NADP + L-Lyxitol <-> H+ + NADPH + L-Arabinose  (cytosol)
   Genes: NZ_CP083761_1_1320

6. D-Glucitol:NADP+ 1-oxidoreductase, EC 1.1.1.21
   NADP + Sorbitol <-> H+ + D-Glucose + NADPH  (cytosol)
   Genes: NZ_CP083761_1_1320

7. Propane-1,2-diol:NAD+ 1-oxidoreductase, EC 1.1.1.21
   NADP + 1,2-Propanediol <-> H+ + NADPH + Lactaldehyde  (cytosol)
   Genes: NZ_CP083761_1_1320 or NZ_CP083761_1_1435

8. Lactaldehyde:NAD+ 1-oxidoreductase, EC 1.1.1.21
   NAD + Lactaldehyde <-> H+ + NADH + 2-Oxopropanal  (cytosol)
   Genes: NZ_CP083761_1_1320

9. (R)-Lactaldehyde:NAD+ oxidoreductase, EC 1.1.1.21
   NAD + D-Lactaldehyde <-> H+ + NADH + 2-Oxopropanal  (cytosol)
   Genes: NZ_CP083761_1_1320

10. aldose reductase (methylglyoxal), EC 1.1.1.21
   H+ + NADPH + 2-Oxopropanal <-> NADP + Acetol  (cytosol)
   Genes: NZ_CP083761_1_1320

11. Lactaldehyde:NAD+ 1-oxidoreductase, EC 1.1.1.21
   NAD + L-Lactaldehyde <-> H+ + NADH + 2-Oxopropanal  (cytosol)
   Genes: NZ_CP083761_1_1320

12. Alditol:NAD+ 1-oxidoreductase, EC 1.1.1.21
   NAD + Alditol <-> H+ + NADH + Aldose  (cytosol)
   Genes: NZ_CP083761_1_1320

13. Alditol:NADP+ 1-oxidoreductase, EC 1.1.1.21
   NADP + Alditol <-> H+ + NADPH + Aldose  (cytosol)
   Genes: NZ_CP083761_1_1320

14. galactitol:NAD+ 1-oxidoreductase, EC 1.1.1.21
   H+ + NADH + Galactose <-> NAD + Dulcose  (cytosol)
   Genes: NZ_CP083761_1_1320

15. galactitol:NADP+ 1-oxidoreductase, EC 1.1.1.21
   H+ + NADPH + Galactose <-> NADP + Dulcose  (cytosol)
   Genes: NZ_CP083761_1_1320

16. galactitol:NAD+ 1-oxidoreductase, EC 1.1.1.21
   H+ + NADH + beta D-Galactose <-> NAD + Dulcose  (cytosol)
   Genes: NZ_CP083761_1_1320

17. galactitol:NAD+ 1-oxidoreductase, EC 1.1.1.21
   H+ + NADH + alpha-D-Galactose <-> NAD + Dulcose  (cytosol)
   Genes: NZ_CP083761_1_1320

18. galactitol:NADP+ 1-oxidoreductase, EC 1.1.1.21
   H+ + NADPH + beta D-Galactose <-> NADP + Dulcose  (cytosol)
   Genes: NZ_CP083761_1_1320

19. galactitol:NADP+ 1-oxidoreductase, EC 1.1.1.21
   H+ + NADPH + alpha-D-Galactose <-> NADP + Dulcose  (cytosol)
   Genes: NZ_CP083761_1_1320

20. xylitol:NADP+ oxidoreductase, EC 1.1.1.21
   NADP + Xylitol <-> H+ + NADPH + alpha-D-Xylose  (cytosol)
   Genes: NZ_CP083761_1_1320

21. xylitol:NADP+ oxidoreductase, EC 1.1.1.21
   NADP + Xylitol <-> H+ + NADPH + beta-D-Xylose  (cytosol)
   Genes: NZ_CP083761_1_1320

22. L-Arabitol:NAD+ 1-oxidoreductase, EC 1.1.1.21
   NAD + L-Lyxitol <-> H+ + NADH + beta-L-Arabinose  (cytosol)
   Genes: NZ_CP083761_1_1320

23. L-Arabitol:NADP+ 1-oxidoreductase, EC 1.1.1.21
   NADP + L-Lyxitol <-> H+ + NADPH + beta-L-Arabinose  (cytosol)
   Genes: NZ_CP083761_1_1320

24. L-Arabitol:NAD+ 1-oxidoreductase, EC 1.1.1.21
   NAD + L-Lyxitol <-> H+ + NADH + alpha-L-Arabinose  (cytosol)
   Genes: NZ_CP083761_1_1320

25. L-Arabitol:NADP+ 1-oxidoreductase, EC 1.1.1.21
   NADP + L-Lyxitol <-> H+ + NADPH + alpha-L-Arabinose  (cytosol)
   Genes: NZ_CP083761_1_1320

26. Propane-1,2-diol:NAD+ 1-oxidoreductase, EC 1.1.1.21
   NADP + (2S)-propane-1,2-diol <-> H+ + NADPH + L-Lactaldehyde  (cytosol)
   Genes: NZ_CP083761_1_1320 or NZ_CP083761_1_1435

27. Propane-1,2-diol:NAD+ 1-oxidoreductase, EC 1.1.1.21
   NADP + (R)-1,2-Propanediol <-> H+ + NADPH + D-Lactaldehyde  (cytosol)
   Genes: NZ_CP083761_1_1320

Subsystem: methylglyoxal degradation III